AalgeraePRA109 (maureencarey/paradigm): tRNA charging
Organism: an organism or community that the file does not name
19 reactions and 30 genes.
The model file names no subsystems; reactions are grouped by the subsystem or pathway that their identifiers have in BiGG, VMH, KEGG or MetaCyc, so a group may be only a fragment of its pathway.

1. Alanyl-tRNA synthetase, EC 6.1.1.7
   L-Alanine + ATP + TRNA(Ala) -> L-Alanyl-tRNA(Ala) + AMP + Diphosphate  (cytosol)
   Genes: H311_03690-t26_1-p1 or H311_04364-t26_1-p1

2. Arginyl-tRNA synthetase, EC 6.1.1.19
   L-Arginine + ATP + TRNA(Arg) -> AMP + L-Arginyl-tRNA(Arg) + Diphosphate  (cytosol)
   Genes: H311_02117-t26_1-p1

3. Aspartyl-tRNA synthetase, EC 6.1.1.23, 6.1.1.12
   L-Aspartate + ATP + TRNA(Asp) -> AMP + L-Aspartyl-tRNA(Asp) + Diphosphate  (cytosol)
   Genes: H311_02073-t26_1-p1

4. Lysyl-tRNA synthetase, EC 6.1.1.6
   ATP + L-Lysine + TRNA(Lys) -> AMP + L-Lysine-tRNA (Lys) + Diphosphate  (cytosol)
   Genes: H311_02073-t26_1-p1 or H311_03353-t26_1-p1 or H311_05057-t26_1-p1

5. Valyl-tRNA synthetase, EC 6.1.1.9
   ATP + TRNA(Val) + L-Valine -> AMP + Diphosphate + L-Valyl-tRNA(Val)  (cytosol)
   Genes: H311_01548-t26_1-p1 or H311_03518-t26_1-p1 or H311_03619-t26_1-p1 or H311_05177-t26_1-p1

6. Phenylalanyl-tRNA synthetase, EC 6.1.1.20
   ATP + L-Phenylalanine + TRNA(Phe) -> AMP + L-Phenylalanyl-tRNA(Phe) + Diphosphate  (cytosol)
   Genes: H311_01898-t26_1-p1

7. Seryl-tRNA synthetase (selenocystein), EC 6.1.1.11
   ATP + L-Serine + TRNA(SeCys) -> AMP + Diphosphate + L-Seryl-tRNA(Sec)  (cytosol)
   Genes: H311_03628-t26_1-p1

8. Cysteinyl-tRNA synthetase, EC 6.1.1.15, 6.1.1.16
   ATP + L-Cysteine + TRNA(Cys) -> AMP + L-Cysteinyl-tRNA(Cys) + Diphosphate  (cytosol)
   Genes: H311_00912-t26_1-p1

9. Leucyl-tRNA synthetase, EC 6.1.1.4
   ATP + L-Leucine + TRNA(Leu) -> AMP + L-Leucyl-tRNA(Leu) + Diphosphate  (cytosol)
   Genes: H311_03518-t26_1-p1

10. Methionyl-tRNA synthetase, EC 6.1.1.10
   ATP + L-Methionine + TRNA(Met) -> AMP + L-Methionyl-tRNA (Met) + Diphosphate  (cytosol)
   Genes: H311_00829-t26_1-p1 or H311_00860-t26_1-p1 or H311_03036-t26_1-p1

11. Threonyl-tRNA synthetase, EC 6.1.1.3
   ATP + L-Threonine + TRNA(Thr) -> AMP + Diphosphate + L-Threonyl-tRNA(Thr)  (cytosol)
   Genes: H311_04042-t26_1-p1 or H311_05319-t26_1-p1

12. Tryptophanyl-tRNA synthetase, EC 6.1.1.2
   ATP + TRNA(Trp) + L-Tryptophan -> AMP + Diphosphate + L-Tryptophanyl-tRNA(Trp)  (cytosol)
   Genes: H311_04354-t26_1-p1

13. Asparaginyl-tRNA synthetase, EC 6.1.1.22
   L-Asparagine + ATP + TRNA Asn C10H17O10PR2 -> AMP + L-Asparaginyl-tRNA(Asn) + Diphosphate  (cytosol)
   Genes: H311_04829-t26_1-p1

14. Glutaminyl-tRNA synthetase, EC 6.1.1.18
   ATP + L-Glutamine + TRNA(Gln) -> AMP + L-Glutaminyl-tRNA(Gln) + Diphosphate  (cytosol)
   Genes: H311_02036-t26_1-p1 or H311_03180-t26_1-p1

15. Glycyl-tRNA synthetase, EC 6.1.1.14
   ATP + Glycine + TRNA(Gly) -> AMP + Glycyl-tRNA(Gly) + Diphosphate  (cytosol)
   Genes: H311_04025-t26_1-p1 or H311_04026-t26_1-p1

16. Histidyl-tRNA synthetase, EC 6.1.1.21
   ATP + L-Histidine + TRNA(His) -> AMP + L-Histidyl-tRNA(His) + Diphosphate  (cytosol)
   Genes: H311_03468-t26_1-p1 or H311_03943-t26_1-p1 or H311_04009-t26_1-p1

17. Isoleucyl-tRNA synthetase, EC 6.1.1.5
   ATP + L-Isoleucine + TRNA(Ile) -> AMP + L-Isoleucyl-tRNA(Ile) + Diphosphate  (cytosol)
   Genes: H311_02431-t26_1-p1

18. Seryl-tRNA synthetase, EC 6.1.1.11
   ATP + L-Serine + TRNA(Ser) -> AMP + Diphosphate + L-Seryl-tRNA(Ser)  (cytosol)
   Genes: H311_03628-t26_1-p1

19. Tyrosyl-tRNA synthetase, EC 6.1.1.1
   ATP + TRNA(Tyr) + L-Tyrosine -> AMP + Diphosphate + L-Tyrosyl-tRNA(Tyr)  (cytosol)
   Genes: H311_00086-t26_1-p1 or H311_00644-t26_1-p1

Genes: H311_03690-t26_1-p1, H311_04364-t26_1-p1, H311_02117-t26_1-p1, H311_02073-t26_1-p1, H311_03353-t26_1-p1, H311_05057-t26_1-p1, H311_01548-t26_1-p1, H311_03518-t26_1-p1, H311_03619-t26_1-p1, H311_05177-t26_1-p1, H311_01898-t26_1-p1, H311_03628-t26_1-p1, H311_00912-t26_1-p1, H311_00829-t26_1-p1, H311_00860-t26_1-p1, H311_03036-t26_1-p1, H311_04042-t26_1-p1, H311_05319-t26_1-p1, H311_04354-t26_1-p1, H311_04829-t26_1-p1, H311_02036-t26_1-p1, H311_03180-t26_1-p1, H311_04025-t26_1-p1, H311_04026-t26_1-p1, H311_03468-t26_1-p1, H311_03943-t26_1-p1, H311_04009-t26_1-p1, H311_02431-t26_1-p1, H311_00086-t26_1-p1, H311_00644-t26_1-p1